A KEGG organism pathway
Organism: Trichoderma reesei QM6a (Eukaryotes > Fungi > Ascomycetes > Sordariomycetes)
Derived from the reference map by orthology, which does not show that the pathway is active here.

[Interactions and regulation (reference wiring, genes placed by orthology)]
TRIREDRAFT_112211 [PAN2] binds TRIREDRAFT_76875 [PAN3].
TRIREDRAFT_79686 [PABPC] activates TRIREDRAFT_76875 [PAN3] by binding.
TRIREDRAFT_79686 [PABPC] activates TRIREDRAFT_110423 [CNOT7_8].

[Genes]
TRIREDRAFT_55669: hypothetical protein [K12584; EC 3.6.1.59]
TRIREDRAFT_103348: hypothetical protein [K03679]
TRIREDRAFT_76828: hypothetical protein [K03681]
TRIREDRAFT_2087: hypothetical protein [K12586]
TRIREDRAFT_55589: hypothetical protein [K12587]
TRIREDRAFT_80890: hypothetical protein [K12589]
TRIREDRAFT_53286: hypothetical protein [K11600]
TRIREDRAFT_104547: hypothetical protein [K12590]
TRIREDRAFT_66895: hypothetical protein [K03678]
TRIREDRAFT_122378: hypothetical protein [K12585; EC 3.1.13.-]
TRIREDRAFT_47766: hypothetical protein [K12591; EC 3.1.13.-]
TRIREDRAFT_106148: hypothetical protein [K12592]
TRIREDRAFT_61322: hypothetical protein [K03514; EC 2.7.7.19]
TRIREDRAFT_108548: hypothetical protein [K12597]
TRIREDRAFT_49059: nuclear exosomal RNA helicase [K12598; EC 5.6.2.6]
TRIREDRAFT_59184: hypothetical protein [K12599; EC 5.6.2.6]
TRIREDRAFT_3707: hypothetical protein [K12600]
TRIREDRAFT_61570: meiotic recombination protein [K12601]
TRIREDRAFT_22911: hypothetical protein [K12603; EC 3.1.13.4]
TRIREDRAFT_70218: hypothetical protein [K12604]
TRIREDRAFT_74682: hypothetical protein [K12605]
TRIREDRAFT_123860: hypothetical protein [K12580]
TRIREDRAFT_79854: hypothetical protein [K10643; EC 2.3.2.27]
TRIREDRAFT_110423: hypothetical protein [K12581]
TRIREDRAFT_109479: hypothetical protein [K12606]
TRIREDRAFT_53818: hypothetical protein [K12608]
TRIREDRAFT_120805: hypothetical protein [K12609]
TRIREDRAFT_79686: polyadenylate-binding protein [K13126]
TRIREDRAFT_112211: hypothetical protein [K12571; EC 3.1.13.4]
TRIREDRAFT_76875: hypothetical protein [K12572]
TRIREDRAFT_74233: hypothetical protein [K12613; EC 3.6.1.62]
TRIREDRAFT_106962: hypothetical protein [K12614; EC 5.6.2.7]
TRIREDRAFT_80691: hypothetical protein [K12615]
TRIREDRAFT_75184: hypothetical protein [K12617]
TRIREDRAFT_124317: exoribonuclease [K12619; EC 3.1.13.-]
TRIREDRAFT_23050: hypothetical protein [K12620]
TRIREDRAFT_46320: hypothetical protein [K12621]
TRIREDRAFT_43225: hypothetical protein [K12622]
TRIREDRAFT_108090: hypothetical protein [K12623]
TRIREDRAFT_103291: hypothetical protein [K12624]
TRIREDRAFT_76073: hypothetical protein [K12625]
TRIREDRAFT_34149: hypothetical protein [K12626]
TRIREDRAFT_102554: hypothetical protein [K12627]
eno1 (TRIREDRAFT_120568): phosphopyruvate hydratase [K01689; EC 4.2.1.11]
TRIREDRAFT_2091: 6-phosphofructokinase-like protein [K00850; EC 2.7.1.11]
TRIREDRAFT_120053: hsp70 family protein, mitochondrial precursor [K04043]
TRIREDRAFT_119731: hsp60 mitochondrial precursor-like protein [K04077; EC 5.6.1.7]

The pathway described above: RNA degradation - Trichoderma reesei QM6a
KEGG pathway tre03018
Class: Genetic Information Processing > Folding, sorting and degradation
